Cardiolipin Biosynthesis CL(20:2(11Z,14Z)/18:4(6Z,9Z,12Z,15Z)/18:2(9Z,12Z)/22:5(4Z,7Z,10Z,13Z,16Z)) (SMP0243966)

Organism: Homo sapiens
Category: Metabolite Pathway / Metabolic

Summary:
Cardiolipin (CL) is an important component of the inner mitochondrial membrane where it constitutes about 20% of the total lipid composition. It is essential for the optimal function of numerous enzymes that are involved in mitochondrial energy metabolism (Wikipedia). Cardiolipin biosynthesis occurs mainly in the mitochondria, but there also exists an alternative synthesis route for CDP-diacylglycerol that takes place in the endoplasmic reticulum. This second route may supplement this pathway. All membrane-localized enzymes are coloured dark green in the image. First, dihydroxyacetone phosphate (or glycerone phosphate) from glycolysis is used by the cytosolic enzyme glycerol-3-phosphate dehydrogenase [NAD(+)] to synthesize sn-glycerol 3-phosphate. Second, the mitochondrial outer membrane enzyme glycerol-3-phosphate acyltransferase esterifies an acyl-group to the sn-1 position of sn-glycerol 3-phosphate to form 1-acyl-sn-glycerol 3-phosphate (lysophosphatidic acid or LPA). Third, the enzyme 1-acyl-sn-glycerol-3-phosphate acyltransferase converts LPA into phosphatidic acid (PA or 1,2-diacyl-sn-glycerol 3-phosphate) by esterifying an acyl-group to the sn-2 position of the glycerol backbone. PA is then transferred to the inner mitochondrial membrane to continue cardiolipin synthesis. Fourth, magnesium-dependent phosphatidate cytidylyltransferase catalyzes the conversion of PA into CDP-diacylglycerol. Fifth, CDP-diacylglycerol--glycerol-3-phosphate 3-phosphatidyltransferase synthesizes phosphatidylglycerophosphate (PGP). Sixth, phosphatidylglycerophosphatase and protein-tyrosine phosphatase dephosphorylates PGP to form phosphatidylglycerol (PG). Last, cardiolipin synthase catalyzes the synthesis of cardiolipin by transferring a phosphatidyl group from a second CDP-diacylglycerol to PG. It requires a divalent metal cation cofactor.

Reactions among these elements:
1. Dihydroxyacetone phosphate + NADH => Glycerol 3-phosphate + NAD; enzyme: Glycerol-3-phosphate dehydrogenase [NAD(+)], cytoplasmic (GPD1)
2. Eicosadienoyl-CoA + Glycerol 3-phosphate => Coenzyme A + LysoPA(20:2(11Z,14Z)/0:0); enzyme: Glycerol-3-phosphate acyltransferase (GPAM)

Proteins:
Glycerol-3-phosphate dehydrogenase [NAD(+)], cytoplasmic (GPD1, P21695); 1-Acyl-sn-glycerol-3-phosphate acyltransferase epsilon (AGPAT5, Q9NUQ2); Phosphatidate cytidylyltransferase 2 (CDS2, O95674); CDP-diacylglycerol--glycerol-3-phosphate 3-phosphatidyltransferase, mitochondrial (PGS1, Q32NB8); Phosphatidylglycerophosphatase and protein-tyrosine phosphatase 1 (PTPMT1, Q8WUK0); Cardiolipin synthase (CRLS1, Q9UJA2); Glycerol-3-phosphate acyltransferase

Genes in the diagram:
GPAM

Metabolites:
CDP-DG(18:2(9Z,12Z)/22:5(4Z,7Z,10Z,13Z,16Z)); Coenzyme A; Cytidine monophosphate; Cytidine triphosphate; Dihydroxyacetone phosphate; Eicosadienoyl-CoA; Glycerol 3-phosphate; Hydrogen Ion; LysoPA(20:2(11Z,14Z)/0:0); NAD; NADH; PA(20:2(11Z,14Z)/18:4(6Z,9Z,12Z,15Z)); PG(16:0/16:0); Phosphate; Pyrophosphate; Stearidonoyl-CoA; Water

References:
PMID 16678169, PMID 21173190, PMID 22409430, PMID 16460752, PMID 24549054, PMID 7772607, PMID 14702039, PMID 17974005